Reactions with no subsystem in an organism or community that the file does not name (part 1 of 4)
Subsystem of ec042 (PaulineGHG/aucomana), a genome-scale metabolic model of an organism or community that the file does not name. It holds 807 reactions and 904 genes.

reaction | equation | compartment | EC | gene rule | PMID
GDP-L-fucose synthetase | GDP-4-dehydro-α-D-rhamnose + NADPH + H+ => GDP-β-L-fucose + NADP+ | cytosol | - | (EC042_2289) or (EC042_2288) | -
1.11.1.15-RXN | a reduced thioredoxin + an organic hydroperoxide => an oxidized thioredoxin + H2O + an alcohol | cytosol | - | (EC042_2681) or (EC042_1440) | -
anaerobic ribonucleoside-triphosphate reductase | a ribonucleoside triphosphate + a reduced thioredoxin => a 2'-deoxyribonucleoside 5'-triphosphate + an oxidized thioredoxin + H2O | cytosol | - | EC042_4716 | -
DNA polymerase IV | a 2'-deoxyribonucleoside 5'-triphosphate + a deoxyribonucleic acid => diphosphate + a deoxyribonucleic acid | cytosol | - | (EC042_1169) or (EC042_2730) or (EC042_1099) or (EC042_0208) or (EC042_4237) or (EC042_2074) or (EC042_4868) or (EC042_0675) or (EC042_1906) or (EC042_4057) or (EC042_0289) or (EC042_0182) or (EC042_0508) or (EC042_4734) or (EC042_0063) or (EC042_2007) or (EC042_1232) or (EC042_1233) | -
exodeoxyribonuclease I | a deoxyribonucleic acid + H2O => a deoxyribonucleic acid + a 2'-deoxyribonucleoside 5'-monophosphate | cytosol | - | EC042_2256 | -
ATP-dependent DNase | ATP + a deoxyribonucleic acid + H2O => a double stranded DNA with 5'-terminal phosphate + ADP + phosphate | cytosol | - | (EC042_4490) or (EC042_4599) | -
DNA polymerase IV | a 2'-deoxyribonucleoside 5'-triphosphate + a deoxyribonucleic acid => a deoxyribonucleic acid + 2 phosphate | cytosol | - | (EC042_4868) or (EC042_0063) or (EC042_0208) or (EC042_1169) or (EC042_0675) or (EC042_2007) or (EC042_4237) or (EC042_4057) or (EC042_0182) or (EC042_4734) or (EC042_0508) or (EC042_0289) or (EC042_2730) or (EC042_1099) or (EC042_2074) or (EC042_1906) | -
DNA polymerase III, delta' subunit | a deoxyribonucleic acid + H2O => a 2'-deoxyribonucleoside 5'-monophosphate | cytosol | - | (EC042_4868) or (EC042_0208) or (EC042_1169) or (EC042_0675) or (EC042_2007) or (EC042_4734) or (EC042_0289) or (EC042_0508) | -
dihydrolipoyl dehydrogenase (E3 component of pyruvate and 2-oxoglutarate dehydrogenase complexes) | a [lipoyl-carrier protein]-N6-[(R)-dihydrolipoyl]-L-lysine + NAD+ => a [lipoyl-carrier protein]-N6-[(R)-lipoyl]-L-lysine + NADH + H+ | cytosol | - | (EC042_4104 and EC042_0115) or (EC042_0112) | -
peptide methionine sulfoxide reductase | a protein-L-methionine-(R)-S-oxide + a reduced thioredoxin => a [protein]-L-methionine + an oxidized thioredoxin + H2O | cytosol | - | EC042_1944 | -
(R,S)-2-haloacid dehalogenase (configuration-inverting) | an (S)-2-halocarboxylate + H2O => a (2R)-2-hydroxy fatty acid + a halide anion + H+ | cytosol | - | EC042_4870 | -
tRNA (guanosine-2'-O)-methyltransferase | S-adenosyl-L-methionine + a guanosine18 in tRNA => a 2'-O-methylguanosine18 in tRNA + S-adenosyl-L-homocysteine + H+ | cytosol | - | EC042_3984 | -
Protein-L-isoaspartate O-methyltransferase | S-adenosyl-L-methionine + a [protein]-L-β-isoaspartate => S-adenosyl-L-homocysteine + a protein L-β-isoaspartate α-methyl ester | cytosol | - | EC042_2937 | -
bifunctional adenosylcobalamin biosynthesis protein [includes adenosylcobinamide kinase; adenosylcobinamide-phosphate guanylyltransferase] | a purine ribonucleoside 5'-triphosphate + adenosylcobinamide => adenosyl-cobinamide phosphate + a purine ribonucleoside 5'-diphosphate + H+ | cytosol | - | EC042_2231 | -
aminoglycoside adenylyltransferase | a nucleoside triphosphate + a gentamicin <=> a 2-nucleotidylgentamicin + diphosphate | cytosol | - | EC042_4093 | -
1-Carboxyvinyl carboxyphosphonate phosphorylmutase (decarboxylating) | 1-carboxyvinyl carboxyphosphonate + H+ <=> CO2 + 3-(hydroxyphosphinoyl)pyruvate | cytosol | - | EC042_0367 | -
6-(N-acetyl-alpha-D-glucosaminyl)-1-phosphatidyl-1D-myo-inositol acetylhydrolase | H2O + a 6-(N-acetyl-α-D-glucosaminyl)-1-phosphatidyl-1D-myo-inositol => acetate + 6-(α-D-glucosaminyl)-1-phosphatidyl-1D-myo-inositol | cytosol | - | EC042_0398 | -
citrate lyase alpha chain | acetyl-CoA + citrate <=> acetate + (3S)-citryl-CoA | cytosol | - | EC042_0652 | -
acetate CoA-transferase | a 2,3,4-saturated fatty acyl CoA + acetate => a 2,3,4-saturated fatty acid + acetyl-CoA | cytosol | - | (EC042_2463) or (EC042_2462) | -
N-hydroxyarylamine O-acetyltransferase | an N-hydroxy-arylamine + acetyl-CoA => an N-acetoxyarylamine + coenzyme A | cytosol | - | EC042_1592 | -
ribosomal-protein-alanine acetyltransferase | an N-terminal L-alanyl-[S18 protein of 30S ribosome] + acetyl-CoA => an N-terminal N-acetyl-L-alanyl-[S18 protein of 30S ribosome] + coenzyme A + H+ | cytosol | - | (EC042_1133) or (EC042_4869) | -
putative acetyl-CoA hydrolase/transferase | H2O + acetyl-CoA => H+ + acetate + coenzyme A | cytosol | - | EC042_3129 | -
pentanoyl-CoA:acetate CoA-transferase | pentanoyl-CoA + acetate => pentanoate + acetyl-CoA | cytosol | - | (EC042_2463) or (EC042_2462) | -
chloramphenicol acetyltransferase | chloramphenicol + acetyl-CoA => coenzyme A + chloramphenicol 3-acetate | cytosol | - | (EC042_4087) or (EC042_1573) | -
Acetyl-CoA:choline O-acetyltransferase | choline + acetyl-CoA <=> acetylcholine + coenzyme A | cytosol | - | EC042_0744 | -
spermidine N1-acetyltransferase | acetyl-CoA + an aliphatic α,ω-diamine => N-acetyl-diamine + coenzyme A + H+ | cytosol | - | EC042_1731 | -
dihydrolipoamide acetyltransferase component (E2) of pyruvate dehydrogenase | acetyl-CoA + dihydrolipoamide => coenzyme A + S-acetyldihydrolipoamide | cytosol | - | (EC042_2507) or (EC042_0114) | -
galactoside O-acetyltransferase | acetyl-CoA + a β-D-galactoside => a 6-acetyl-β-D-galactoside + coenzyme A | cytosol | - | (EC042_4262) or (EC042_0379) | -
HISTONE-ACETYLTRANSFERASE-RXN | acetyl-CoA + a [histone]-L-lysine => a [histone]-N6-acetyl-L-lysine + coenzyme A + H+ | cytosol | - | (EC042_4869) or (EC042_4460) | -
maltose O-acetyltransferase | maltose + acetyl-CoA => 6-O-acetyl-α-D-glucopyranosyl-(1→4)-D-glucose + coenzyme A | cytosol | - | EC042_0496 | -
probable pyruvate-flavodoxin oxidoreductase | pyruvate + coenzyme A + an oxidized flavodoxin + H+ <=> acetyl-CoA + CO2 + a reduced flavodoxin | cytosol | - | (EC042_1068) or (EC042_1524) | -
RXN-17960 | acetyl-CoA + [(S)-1-aminoethyl]phosphonate => [(1S)-1-acetamidoethyl]phosphonate + coenzyme A + H+ | cytosol | - | EC042_4460 | -
RXN-17961 | acetyl-CoA + [(R)-1-aminoethyl]phosphonate => [(1R)-1-acetamidoethyl]phosphonate + coenzyme A + H+ | cytosol | - | EC042_4460 | -
RXN-17962 | (2-aminoethyl)phosphonate + acetyl-CoA => (2-acetamidoethyl)phosphonate + coenzyme A + 2 H+ | cytosol | - | EC042_4460 | -
ribosomal-protein-alanine acetyltransferase | an N-terminal L-alanyl-[S5 protein of 30S ribosome] + acetyl-CoA => coenzyme A + H+ + an N-terminal N-acetyl-L-alanyl-[S5 protein of 30S ribosome] | cytosol | - | (EC042_1133) or (EC042_4869) | -
spermidine N1-acetyltransferase | acetyl-CoA + propane-1,3-diamine => N-(3-aminopropyl)acetamide + coenzyme A + H+ | cytosol | - | EC042_1731 | -
acetyl-CoA acetyltransferase | acetyl-CoA + a [protein]-L-cysteine <=> a [protein] S-acetyl-L-cysteine + coenzyme A | cytosol | - | (EC042_4223) or (EC042_2582) or (EC042_3042) or (EC042_2465) | -
acetyl-CoA acetyltransferase | a [protein] S-acetyl-L-cysteine + acetyl-CoA <=> acetoacetyl-CoA + a [protein]-L-cysteine | cytosol | - | (EC042_4223) or (EC042_3042) or (EC042_2582) or (EC042_2465) | -
regulatory protein of adaptative response [contains: methylated-DNA--protein-cysteine methyltransferase] | an O6-methylguanine in DNA + a [protein]-L-cysteine => a guanine in DNA + a [protein]-S-methyl-L-cysteine | cytosol | - | (EC042_1452) or (EC042_0492) or (EC042_2454) or (EC042_0404) | -
RXN-17633 | methylglyoxal + a [protein]-L-cysteine => an S-(1-hydroxy-2-oxopropyl)-[protein]-L-cysteine | cytosol | - | - | -
RXN-17823 | a DNA methyl phosphotriester + a [protein]-L-cysteine => a deoxyribonucleic acid + a [protein]-S-methyl-L-cysteine + H+ | cytosol | - | (EC042_1452) or (EC042_0492) | -
regulatory protein of adaptative response [contains: methylated-DNA--protein-cysteine methyltransferase] | an O4-methylthymine in DNA + a [protein]-L-cysteine => a thymine in DNA + a [protein]-S-methyl-L-cysteine | cytosol | - | (EC042_1452) or (EC042_2454) or (EC042_0404) or (EC042_0492) | -
amino-acid acetyltransferase (N-acetylglutamate synthase) | L-methionine + acetyl-CoA => N-acetyl-L-methionine + coenzyme A + H+ | cytosol | - | EC042_3014 | -
RXN0-7160 | acetyl-CoA + a [protein]-L-lysine => a [protein]-N6-acetyl-L-lysine + coenzyme A + H+ | cytosol | - | (EC042_4869) or (EC042_4460) | -
spermidine N8-acetyltransferase | acetyl-CoA + spermidine => N8-acetylspermidine + H+ + coenzyme A | cytosol | - | EC042_1731 | -
TAT | acetyl-CoA + an [α-tubuline]-L-lysine <=> coenzyme A + H+ + an [α-tubulin]-N6-acetyl-L-lysine | cytosol | - | (EC042_4869) or (EC042_4460) | -
Adrenodoxin reductase | a reduced flavodoxin + NADP+ <=> an oxidized flavodoxin + NADPH + H+ | cytosol | - | EC042_4298 | -
anaerobic ribonucleoside-triphosphate reductase activating enzyme | S-adenosyl-L-methionine + an inactive ribonucleoside triphosphate reductase + a reduced flavodoxin => an active ribonucleoside triphosphate reductase + 5'-deoxyadenosine + L-methionine + a flavodoxin semiquinone + H+ | cytosol | - | EC042_4715 | -
probable electron transfer flavoprotein subunit of oxidoreductase | 2 NADH + an electron-transfer quinone + 2 a flavodoxin semiquinone + 2 H+ => 2 NAD+ + an electron-transfer quinol + 2 a reduced flavodoxin | cytosol | - | (EC042_0043) or (EC042_0045) or (EC042_0044) | -
cytochrome o ubiquinol oxidase | 5 H+ [cytosol] + 2 an electron-transfer quinol [cytosol] + dioxygen [cytosol] => 2 an electron-transfer quinone [cytosol] + 5 H+ [extracellular] + 2 H2O [cytosol] | several | - | (EC042_0467) or (EC042_0466) or (EC042_0469) or (EC042_0470) or (EC042_0468) | -
NADH-quinone oxidoreductase | an electron-transfer quinone + NADH + H+ => an electron-transfer quinol + NAD+ | cytosol | - | (EC042_2519) or (EC042_2517) or (EC042_2524) or (EC042_2521) or (EC042_2525) or (EC042_2528) or (EC042_2520) or (EC042_2526) or (EC042_2529) or (EC042_2518) or (EC042_2527) or (EC042_2522) or (EC042_2523) | -
cytochrome bd-II oxidase | 2 an electron-transfer quinol [cytosol] + 4 H+ [cytosol] + dioxygen [cytosol] => 2 an electron-transfer quinone [cytosol] + 4 H+ [extracellular] + 2 H2O [cytosol] | several | - | (EC042_1064) or (EC042_1063) or (EC042_3518) or (EC042_0760) | -
quinone oxidoreductase | an electron-transfer quinone + NAD(P)H + H+ => NAD(P)+ + an electron-transfer quinol | cytosol | - | (EC042_4419) or (EC042_3313) | -
2,3-diketo-l-gulonate reductase | NAD(P)+ + 3-dehydro-L-gulonate <=> 2,3-didehydro-L-gulonate + NAD(P)H + H+ | cytosol | - | EC042_3881 | -
thioredoxin 2 | a protein with a disulfide bond + NAD(P)H + H+ => a protein with reduced L-cysteine residues + NAD(P)+ | cytosol | - | (EC042_2788) or (EC042_4612) | -
D-Mannonate:NAD+ 6-oxidoreductase | NAD(P)+ + D-mannonate <=> D-mannuronate + NAD(P)H + H+ | cytosol | - | EC042_1674 | -
flavohemoprotein (haemoglobin-like protein) | 2 dioxygen + 2 nitric oxide + NAD(P)H => 2 nitrate + NAD(P)+ + H+ | cytosol | - | EC042_2756 | -
quinate/shikimate dehydrogenase | shikimate + NAD(P)+ => 3-dehydroshikimate + NAD(P)H + H+ | cytosol | - | EC042_1859 | -
FMN reductase (sulfate starvation-induced protein | riboflavin + NAD(P)H + 2 H+ => reduced riboflavin + NAD(P)+ | cytosol | - | (EC042_1028) or (EC042_4222) or (EC042_2959) | -
putative NADH dehydrogenase/NAD(P)H nitroreductase (pyrimidine utilization protein E) | a C-nitro compound + 2 NAD(P)H + 2 H+ => a hydroxylamino group-containing compound + 2 NAD(P)+ + H2O | cytosol | - | EC042_1083 | -
oxygen-insensitive NAD(P)H nitroreductase | (6R)-L-erythro-6,7-dihydrobiopterin + NAD(P)H + H+ => (6R)-L-erythro-5,6,7,8-tetrahydrobiopterin + NAD(P)+ | cytosol | - | (EC042_2756) or (EC042_0612) | -
RXN0-7386 | a quinone + NAD(P)H + H+ => a quinol + NAD(P)+ | cytosol | - | EC042_3313 | -
pyrroline-5-carboxylate reductase | NAD(P)H + (3R,5S)-3-hydroxy-1-pyrroline-5-carboxylate + 2 H+ => trans-4-hydroxy-L-proline + NAD(P)+ | cytosol | - | EC042_0419 | -
DISULFOXRED-RXN | a [disulfide-bond carrier protein] carrying a disulfide bond + a protein with reduced L-cysteine residues => a [disulfide-bond carrier protein] with reduced L-cysteine residues + a protein with a disulfide bond | cytosol | - | EC042_0015 | -
glutaredoxin 2 | 2 glutathione + a protein with a disulfide bond => glutathione disulfide + a protein with reduced L-cysteine residues | cytosol | - | (EC042_3920) or (EC042_0940) or (EC042_1131) or (EC042_1234) | -
RXN-15348 | S-sulfanylglutathione + glutathione <=> hydrogen sulfide + glutathione disulfide | cytosol | - | - | -
RXN-22286 | hydrosulfide + H+ <=> hydrogen sulfide | cytosol | - | - | -
cystathionine gamma-synthase | O-succinyl-L-homoserine + hydrogen sulfide <=> H+ + L-homocysteine + succinate | cytosol | - | EC042_4313 | -
methionine synthase (5-methyltetrahydrofolate-homocysteine methyltransferase) | methylcob(III)alamin-[methionine synthase] + L-homocysteine => cob(I)alamin-[methionine synthase] + L-methionine + H+ | cytosol | - | (EC042_4381 and EC042_0756) or (EC042_4208) | -
cystathionine gamma-synthase | O-succinyl-L-homoserine + methanethiol <=> L-methionine + succinate + H+ | cytosol | - | EC042_4313 | -
L-methionine S-oxide reductase (H2O2) | L-methionine + hydrogen peroxide => L-methionine S-oxide + H2O | cytosol | - | - | -
RXN0-7187 | L-methionine + hydrogen peroxide => L-methionine-(S)-S-oxide + H2O | cytosol | - | - | -
MsrA | L-methionine-(S)-S-oxide + a reduced thioredoxin => L-methionine + an oxidized thioredoxin + H2O | cytosol | - | (EC042_1944) or (EC042_4701) | -
RXN0-7188 | L-methionine + hydrogen peroxide => L-methionine-(R)-S-oxide + H2O | cytosol | - | - | -
FRMsr | L-methionine-(R)-S-oxide + a reduced thioredoxin => L-methionine + an oxidized thioredoxin + H2O | cytosol | - | EC042_1944 | -
3-ketoacid CoA-transferase | succinyl-CoA + a 3-oxoacid <=> a 2,3,4-saturated 3-oxoacyl-CoA + succinate | cytosol | - | (EC042_2463) or (EC042_2462) | -
fumarate reductase | caldariellaquinone + succinate => caldariellaquinol + fumarate | cytosol | - | (EC042_4630) or (EC042_0742) or (EC042_4629) or (EC042_0741) or (EC042_0111) or (EC042_4627) or (EC042_0740) or (EC042_4628) or (EC042_0739) | -
succinate:NAD+ oxidoreductase | fumarate + NADH + H+ => succinate + NAD+ | cytosol | - | EC042_4630 | -
RXN-19490 | formyl-CoA + succinate <=> formate + succinyl-CoA | cytosol | - | EC042_2594 | -
anaerobic ribonucleoside-triphosphate reductase | formate + a ribonucleoside triphosphate + H+ => a 2'-deoxyribonucleoside 5'-triphosphate + CO2 + H2O | cytosol | - | EC042_4716 | -
FDH-N | formate + an electron-transfer quinone + H+ => CO2 + an electron-transfer quinol | cytosol | - | (EC042_1604) or (EC042_1608) or (EC042_1607) | -
ornithine N-succinyltransferase | L-ornithine + succinyl-CoA => N2-succinyl-L-ornithine + coenzyme A + H+ | cytosol | - | EC042_1912 | -
fumarate reductase | menaquinone-9 + succinate => menaquinol-9 + fumarate | cytosol | - | (EC042_4629) or (EC042_4630) or (EC042_0742) or (EC042_0111) or (EC042_4627) or (EC042_0740) or (EC042_0741) or (EC042_4628) or (EC042_0739) | -
cytochrome bd-II oxidase | 2 menaquinol-9 [cytosol] + dioxygen [extracellular] => 2 menaquinone-9 [cytosol] + 2 H2O [extracellular] | several | - | (EC042_1064) or (EC042_1063) | -
fumarate reductase | menaquinone-9 [cytosol] + 2 H+ [extracellular] + succinate [cytosol] => menaquinol-9 [cytosol] + fumarate [cytosol] + 2 H+ [cytosol] | several | - | (EC042_4630) or (EC042_0742) or (EC042_4629) or (EC042_0741) or (EC042_0111) or (EC042_4627) or (EC042_0740) or (EC042_4628) or (EC042_0739) | -
L-aspartate : fumarate oxidoreductase (deaminating) | L-aspartate + fumarate => H+ + 2-iminosuccinate + succinate | cytosol | - | EC042_2778 | -
fumarate reductase | succinate + ubiquinone-6 => ubiquinol-6 + fumarate | cytosol | - | (EC042_4630) or (EC042_0742) or (EC042_4629) or (EC042_0741) or (EC042_0111) or (EC042_4627) or (EC042_0740) or (EC042_4628) or (EC042_0739) | -
anaerobic glycerol-3-phosphate dehydrogenase | menaquinone-9 + sn-glycerol 3-phosphate => menaquinol-9 + glycerone phosphate | cytosol | - | (EC042_2486) or (EC042_2484) or (EC042_3686) or (EC042_2485) | -
methylglyoxal synthase | glycerone phosphate => methylglyoxal + phosphate | cytosol | - | EC042_1049 | -
quinolinate synthetase A | L-aspartate + dioxygen + glycerone phosphate => H+ + quinolinate + phosphate + hydrogen peroxide + 2 H2O | cytosol | - | EC042_0770 | -
fructose-bisphosphate aldolase class 1 | D-sedoheptulose 1-phosphate <=> D-erythrose + glycerone phosphate | cytosol | - | (EC042_2329) or (EC042_3134) or (EC042_2328) | -
NADH dehydrogenase | menaquinone-9 [cytosol] + 5 H+ [cytosol] + NADH [cytosol] => 4 H+ [extracellular] + menaquinol-9 [cytosol] + NAD+ [cytosol] | several | - | (EC042_1164) or (EC042_2522) or (EC042_2517) or (EC042_2525) or (EC042_2519) or (EC042_3266) or (EC042_2528) or (EC042_2524) or (EC042_2520) or (EC042_2518) or (EC042_2529) or (EC042_2521) or (EC042_2527) or (EC042_2523) or (EC042_2526) or (EC042_1179) or (EC042_0961) | -
NADH-quinone oxidoreductase | menaquinone-9 + NADH + H+ => menaquinol-9 + NAD+ | cytosol | - | (EC042_2519) or (EC042_2517) or (EC042_2524) or (EC042_2521) or (EC042_2525) or (EC042_2528) or (EC042_2520) or (EC042_2526) or (EC042_2529) or (EC042_2518) or (EC042_2527) or (EC042_2522) or (EC042_2523) | -
malate:quinone oxidoreductase | menaquinone-9 + (S)-malate => menaquinol-9 + oxaloacetate | cytosol | - | EC042_2451 | -
fumarate hydratase class I, anaerobic | D-tartrate <=> H2O + oxaloacetate | cytosol | - | EC042_4487 | -
RXN-19736 | oxaloacetate [cytosol] + H+ [cytosol] + 2 Na+ [cytosol] => pyruvate [cytosol] + CO2 [cytosol] + 2 Na+ [extracellular] | several | - | EC042_2017 | -
RXN-12074 | (R)-4-hydroxy-4-methyl-2-oxoglutarate <=> 2 pyruvate | cytosol | - | EC042_3404 | -
pyruvate:thiamin diphosphate acetaldehydetransferase (decarboxylating) | H+ + pyruvate + thiamine diphosphate => 2-(α-hydroxyethyl)thiamine diphosphate + CO2 | cytosol | - | (EC042_0113) or (EC042_0963) or (EC042_0114) | -
2-(α-hydroxyethyl)-TPP:[dihydrolipoyllysine-residue acetyltransferase]-lipoyllysine acetyltransferase | 2-(α-hydroxyethyl)thiamine diphosphate + a [pyruvate dehydrogenase E2 protein] N6-lipoyl-L-lysine => a [pyruvate dehydrogenase E2 protein] N6-S-acetyldihydrolipoyl-L-lysine + thiamine diphosphate | cytosol | - | (EC042_0113) or (EC042_0963) or (EC042_0114) | -
Thiamin diphosphate phosphohydrolase | thiamine diphosphate + H2O <=> H+ + thiamine phosphate + phosphate | cytosol | - | EC042_1205 | -
citrate synthase | glycolyl-CoA + H2O + oxaloacetate => 1,2-dihydroxypropane-1,2,3-tricarboxylate + coenzyme A + H+ | cytosol | - | (EC042_0369) or (EC042_0737) | -
methionine synthase (5-methyltetrahydrofolate-homocysteine methyltransferase) | a 5-methyltetrahydrofolate + cob(I)alamin-[methionine synthase] + H+ => a tetrahydrofolate + methylcob(III)alamin-[methionine synthase] | cytosol | - | (EC042_4381 and EC042_0756) or (EC042_4208) | -
RXN-19950 | a [disulfide-bond carrier protein] with reduced L-cysteine residues + an electron-transfer quinone => a [disulfide-bond carrier protein] carrying a disulfide bond + an electron-transfer quinol | cytosol | - | EC042_1234 | -
NADPH Quinone Reductase (Ubiquinone-8) | NADPH + an electron-transfer quinone + H+ => NADP+ + an electron-transfer quinol | cytosol | - | EC042_3313 | -
RXN0-7229 | glycolate + an electron-transfer quinone => an electron-transfer quinol + glyoxylate | cytosol | - | (EC042_3260) or (EC042_3262) or (EC042_3261) | -
Glycolate:NADP+ oxidoreductase | glyoxylate + NADPH + H+ => glycolate + NADP+ | cytosol | - | (EC042_3859) or (EC042_1098) | -
choline dehydrogenase | an electron-transfer quinone + choline => an electron-transfer quinol + betaine aldehyde | cytosol | - | EC042_0344 | -
RXN-19891 | a reduced flavodoxin + an inactive (R)-2-hydroxyglutaryl-CoA dehydratase + 2 ATP + 2 H2O => a flavodoxin semiquinone + an active (R)-2-hydroxyglutaryl-CoA dehydratase + 2 ADP + 2 phosphate + 3 H+ | cytosol | - | EC042_4841 | -
pyruvate formate-lyase 1 activating enzyme | a [formate C acetyltransferase]-glycine + S-adenosyl-L-methionine + a reduced flavodoxin => a [formate C acetyltransferase]-glycin -2-yl radical + 5'-deoxyadenosine + L-methionine + a flavodoxin semiquinone + H+ | cytosol | - | (EC042_0992) or (EC042_4876) or (EC042_4715) or (EC042_0913) or (EC042_0864) or (EC042_4327) | -
RXN-22319 | acetic acid <=> acetate + H+ | cytosol | - | - | -
Long-chain-fatty-acid--acyl-carrier protein ligase | ATP + a soluble [acyl-carrier protein] + a 2,3,4-saturated fatty acid => a 2,3,4-saturated fatty acyl-[acp] + AMP + diphosphate | cytosol | - | EC042_3034 and EC042_3740 | -
exoribonuclease II | RNase II degradation substrate mRNA + H2O => a nucleoside 5'-monophosphate | cytosol | - | EC042_1412 | -
RXN-14473 | a nucleoside 5'-monophosphate + H2O => a nucleoside + phosphate | cytosol | - | (EC042_2938) or (EC042_4424) or (EC042_1065) | -
oligoribonuclease | a double-stranded oligonucleotide + H2O => a nucleoside 5'-monophosphate | cytosol | - | EC042_4637 | -
ribonuclease D | a tRNA precursor + H2O => a tRNA + a nucleoside 5'-monophosphate | cytosol | - | EC042_1969 | -
endonuclease I | a double stranded DNA + H2O => a 5'-phosphooligonucleotide | cytosol | - | (EC042_3152) or (EC042_0880) or (EC042_4875) | -
crossover junction endodeoxyribonuclease | DNA combined with exogenous DNA to form a recombinational junction + H2O => resolution of recombinational junction formation of two intact strands | cytosol | - | (EC042_2182) or (EC042_2030) or (EC042_3156) or (EC042_2028) or (EC042_2027) or (EC042_1343 and EC042_2182 and EC042_0819) | -
ribonuclease Z (tRNA endonuclease) | a tRNA precursor + H2O => mature tRNA + a single-stranded oligoribonucleotide | cytosol | - | EC042_2512 | -
ribonuclease E | RNase E degradation substrate mRNA + H2O => an mRNA fragment | cytosol | - | EC042_1153 | -
Ribonuclease III | RNase III mRNA processing substrate + 2 H2O => RNase III processing product mRNA + 2 an mRNA fragment | cytosol | - | (EC042_2771) or (EC042_1969) | -
ribonuclease HII | a RNA-DNA hybrid + H2O => DNA + a nucleoside 5'-monophosphate | cytosol | - | (EC042_0207) or (EC042_0181) or (EC042_0177) | -
Adenosine 3',5'-phosphate 5'-nucleotidohydrolase | H2O + a nucleoside cyclic 3',5'-monophosphate => a nucleoside 5'-monophosphate + H+ | cytosol | - | (EC042_3350) or (EC042_3323) or (EC042_3365) | -
neopullulanase | H2O + pullulan => panose | cytosol | - | EC042_0435 | -
beta-galactosidase | a β-D-galactoside + H2O => a non galactosylated galactose acceptor + Galactose | cytosol | - | (EC042_0381) or (EC042_3369) or (EC042_3370) | -
RXN-14409 | aldehydo-D-galactose <=> Galactose | cytosol | - | - | -
alpha-galactosidase | a globotriosylceramide + H2O => a lactosylceramide + Galactose | cytosol | - | (EC042_1623) or (EC042_4485) | -
Beta-hexosaminidase | an N-acetyl-β-D-hexosaminide + H2O => an N-acetyl-β-D-hexosamine + an alcohol | cytosol | - | EC042_1177 | -
putative endo-beta-N-acetylglucosaminidase | a glycopeptide-D-mannosyl-N4-(N-acetyl-D-glucosaminyl)2-asparagine + H2O => N-acetyl-D-glucosamine-asparagine + a glycopeptide-D-mannosyl-N4-N-acetyl-D-glucosamine | cytosol | - | EC042_3876 | -
DNA-3-methyladenine glycosidase II | an alkylated DNA + H2O => a DNA containing an apurinic/apyrimidinic site + an alkylated nucleobase | cytosol | - | (EC042_3855) or (EC042_2307) | -
DNase V | a DNA containing an apurinic/apyrimidinic site + H2O => H+ + a 2'-deoxyribonucleoside 5'-monophosphate | cytosol | - | EC042_4365 | -
endonuclease VIII (DNA glycosylase/AP lyase Nei) | a DNA containing an apurinic/apyrimidinic site => a 3'-terminal unsaturated sugar + a 5'-phospho-[DNA] + H+ | cytosol | - | (EC042_0674) or (EC042_1802) or (EC042_0731) | -
DNA joinase | a [DNA]-3'-hydroxyl + a 5'-phospho-[DNA] + ATP => a deoxyribonucleic acid + AMP + diphosphate | cytosol | - | EC042_2347 and EC042_2348 | -
DNA ligase | a [DNA]-3'-hydroxyl + a 5'-phospho-[DNA] + NAD+ => a deoxyribonucleic acid + AMP + β-nicotinamide D-ribonucleotide + H+ | cytosol | - | (EC042_2620) or (EC042_3979) | -
DNA ligase | a [DNA ligase]-N6-(5'-adenylyl)-L-lysine + a 5'-phospho-[DNA] + 2 H+ => an adenosine-5'-diphospho-5'-[DNA] + a [DNA ligase]-L-lysine | cytosol | - | (EC042_2620) or (EC042_3979) or (EC042_2347 and EC042_2348) | -
DNA ligase | a [DNA]-3'-hydroxyl + an adenosine-5'-diphospho-5'-[DNA] => a deoxyribonucleic acid + AMP + H+ | cytosol | - | (EC042_2347 and EC042_2348) or (EC042_2620) or (EC042_3979) | -
RXN-17917 | ATP + a [DNA ligase]-L-lysine => a [DNA ligase]-N6-(5'-adenylyl)-L-lysine + diphosphate + H+ | cytosol | - | EC042_2347 and EC042_2348 | -
DNA ligase | NAD+ + a [DNA ligase]-L-lysine => a [DNA ligase]-N6-(5'-adenylyl)-L-lysine + β-nicotinamide D-ribonucleotide + 2 H+ | cytosol | - | (EC042_2620) or (EC042_3979) | -
formamidopyrimidine-DNA glycosylase | a ring-opened 7-methylguanine in DNA + H2O => 2,6-diamino-4-hydroxy-5-(N-methyl)formamidopyrimidine + a 5'-phospho-[DNA] + a [DNA]-nucleotide-3'-phosphate + 4-oxo-2-pentenal + 2 H+ | cytosol | - | EC042_3942 | -
putative ADP-ribosylglycohydrolase | a [dinitrogen reductase]-Nω-α-( ADP-D-ribosyl)-L-arginine + H2O => ADP-D-ribose + a [dinitrogen reductase]-L-arginine | cytosol | - | EC042_2331 | -
ADP-ribose pyrophosphatase | ADP-D-ribose + H2O => AMP + D-ribofuranose 5-phosphate + 2 H+ | cytosol | - | (EC042_3325) or (EC042_2666) or (EC042_3658) | -
cis-stilbene-oxide hydrolase | cis-stilbene oxide + H2O => (1R,2R)-1,2-diphenylethane-1,2-diol | cytosol | - | EC042_4259 | -
cytosol aminopeptidase | a peptide with an N-terminal Xaa-L-proline + H2O => a proteinogenic amino acid + a peptide with an N-terminal L-proline + H+ | cytosol | - | (EC042_3119) or (EC042_4735) | -
L-ornithine 5-aminotransferase | L-ornithine + a 2-oxo carboxylate <=> L-glutamate-5-semialdehyde + a proteinogenic amino acid | cytosol | - | EC042_3366 | -
methionine aminopeptidase | a peptide with an N-terminal L-methionine + H2O => L-methionine + a peptide | cytosol | - | EC042_0166 | -
aminopeptidase N | a peptide with an N-terminal L-alanine + H2O => L-alanine + a peptide | cytosol | - | (EC042_1198) or (EC042_1023) | -
Glutamate--cysteine ligase | L-glutamate + L-alanine + ATP => γ-L-glutamyl-D-alanine + ADP + phosphate + H+ | cytosol | - | (EC042_0615) or (EC042_2885) | -
glutathione synthetase | glycine + γ-L-glutamyl-D-alanine + ATP => norophthalmate + ADP + phosphate + H+ | cytosol | - | EC042_3154 | -
peptidase T | a tripeptide + H2O => a proteinogenic amino acid + a dipeptide | cytosol | - | EC042_1198 | -
3.4.21.92-RXN | a peptide with an N-terminal L-arginine + H2O => L-arginine + a peptide | cytosol | - | EC042_2727 | -
proline aminopeptidase II | a peptide with an N-terminal Xaa-L-proline + H2O => a proteinogenic amino acid + a peptide with an N-terminal L-proline + H+ | cytosol | - | EC042_3119 | -
peptidase E | a dipetide with an N-terminal L-aspartate + H2O => L-aspartate + a proteinogenic amino acid | cytosol | - | EC042_4383 | -
L-Aspartate racemase | L-aspartate => D-aspartate | cytosol | - | EC042_3038 | -
Xaa-Pro dipeptidase | a dipeptide with a C-terminal L-proline + H2O => L-proline + a proteinogenic amino acid | cytosol | - | EC042_4225 | -
dipeptidyl carboxypeptidase II | a peptidyl-dipeptidase Dcp substrate + H2O => a peptide + a dipeptide | cytosol | - | (EC042_1670) or (EC042_3781) | -
muramoyltetrapeptide carboxypeptidase | N-acetyl-D-glucosaminyl-N-acetylmuramoyl-L-alanyl-D-glutamyl-6-carboxy-L-lysyl-D-alanine + H2O => N-acetyl-D-glucosaminyl-N-acetylmuramoyl-L-alanyl-D-glutamyl-6-carboxy-L-lysine + D-alanine | cytosol | - | EC042_1243 | -
RXN-18011 | D-alanine + ATP + H+ => (D-alanyl)adenylate + diphosphate | cytosol | - | EC042_2214 | -
RXN-18012 | a holo [D-alanyl carrier protein] + (D-alanyl)adenylate => a D-alanyl-[D-alanyl carrier protein] + AMP + H+ | cytosol | - | EC042_2214 | -
penicillin-binding protein 5 (D-alanyl-D-alanine carboxypeptidase) | Nα,Nε-diacetyl-lysyl-D-alanyl-D-alanine + H2O <=> Nα,Nε-diacetyl-lysyl-D-alanine + D-alanine | cytosol | - | (EC042_0930 and EC042_0667) or (EC042_3473) or (EC042_2255) or (EC042_0930) or (EC042_4626) or (EC042_0667) | -
penicillin-binding protein 5 (D-alanyl-D-alanine carboxypeptidase) | L-alanyl-γ-D-glutamyl-L-lysyl-D-alanyl-D-alanine + H2O <=> L-alanyl-γ-D-glutamyl-L-lysyl-D-alanine + D-alanine | cytosol | - | (EC042_0930) or (EC042_4626) or (EC042_0667) or (EC042_3473) or (EC042_0930 and EC042_0667) or (EC042_2255) | -
penicillin-binding protein 5 (D-alanyl-D-alanine carboxypeptidase) | N-acetyl-muramoyl-(L-alanyl-γ-D-glutamyl-L-lysyl-D-alanyl-D-alanine) + H2O <=> N-acetyl-muramoyl-(L-alanyl-γ-D-glutamyl-L-lysyl-D-alanine) + D-alanine | cytosol | - | (EC042_0930) or (EC042_4626) or (EC042_0667) or (EC042_3473) or (EC042_0930 and EC042_0667) or (EC042_2255) | -
penicillin-binding protein 5 (D-alanyl-D-alanine carboxypeptidase) | UDP-N-acetyl-α-D-muramoyl-L-alanyl-γ-D-glutamyl-meso-2,6-diaminopimeloyl-D-alanyl-D-alanine + H2O => UDP-N-acetylmuramoyl-L-alanyl-γ-D-glutamyl-meso-2,6-diaminopimeloyl-D-alanine + D-alanine | cytosol | - | (EC042_0930 and EC042_0667) or (EC042_3473) or (EC042_2255) or (EC042_0930) or (EC042_4626) or (EC042_0667) | -
RXN0-2061 | UDP-N-acetylmuramoyl-L-alanyl-γ-D-glutamyl-meso-2,6-diaminopimeloyl-D-alanine + H2O => D-alanine + UDP-N-acetyl-α-D-muramoyl-L-alanyl-γ-D-glutamyl-meso-2,6-diaminopimelate | cytosol | - | EC042_1243 | -
beta-aspartyl dipeptidase | a [peptide] with N-terminal β aspartate + H2O => L-aspartate + a peptide | cytosol | - | EC042_4834 | -
rhomboid protease | H2O + type-1 transmembrane proteins => cleaved type-1 transmembrane proteins | cytosol | - | EC042_3684 | -
IgA protease | an immunoglobulin A + H2O => fragments of immunoglobulin A | cytosol | - | EC042_2473 | -
LexA repressor | H2O + repressor LexA => cleaved repressor LexA | cytosol | - | EC042_4412 | -
signal peptidase I | a peptide with a leader sequence + H2O => a peptide + a leader sequence | cytosol | - | EC042_2772 | -
leader peptidase | a type IV prepilin + H2O => a [protein] C-terminal glycine + an N-terminal L-phenylalanyl-[type IV prepilin] | cytosol | - | (EC042_3254) or (EC042_3597) | -
probable O-sialoglycoprotein endopeptidase (glycoprotease) | a O-sialoglycoprotein + H2O => 2 a peptide + 2 H+ | cytosol | - | (EC042_3358) or (EC042_1972) | -
MPP | a mitochondrial preprotein including a mitochondrial targeting sequence + H2O => an MPP-processed mitochondrial protein + a peptide | cytosol | - | EC042_3827 | -
polypeptide deformylase | H2O + an N-formyl-L-methionylaminoacyl-tRNA => a L-methionylaminoacyl-tRNA + formate + H+ | cytosol | - | EC042_3563 | -
polypeptide deformylase | a [protein] N-terminal-formyl-L-methionine + H2O => an N-terminal L-methionyl-[protein] + formate | cytosol | - | EC042_3563 | -
P1,P4-Bis(5'-nucleosyl)-tetraphosphate nucleotidohydrolase | P1,P4-bis(5'-guanosyl) tetraphosphate + H2O => 2 H+ + GTP + GMP | cytosol | - | EC042_1173 | -
GMP reductase | GMP + NADPH + 2 H+ => NADP+ + IMP + ammonium | cytosol | - | EC042_0103 | -
P1,P4-Bis(5'-nucleosyl)-tetraphosphate nucleotidebisphosphohydrolase | H2O + P1,P4-bis(5'-adenosyl) tetraphosphate => 2 H+ + 2 ADP | cytosol | - | EC042_0053 | -
ATP phosphohydrolase (phospholipid-flipping) | a phospholipid [extracellular] + ATP [cytosol] + H2O [cytosol] => a phospholipid [cytosol] + ADP [cytosol] + phosphate [cytosol] + H+ [cytosol] | several | - | EC042_4720 | -
Potassium ABC transporter | ATP [cytosol] + H2O [cytosol] + H+ [cytosol] + K+ [extracellular] => ADP [cytosol] + phosphate [cytosol] + H+ [cytosol] + K+ [cytosol] | several | - | (EC042_0722) or (EC042_0721) | -
Dipeptide transport via ABC system (ala-asp) | an oligopeptide [extracellular] + H2O [cytosol] + ATP [cytosol] => an oligopeptide [cytosol] + phosphate [cytosol] + ADP [cytosol] + H+ [cytosol] | several | - | EC042_3847 | -
protease II | an oligopeptide + H2O => 2 a peptide | cytosol | - | EC042_2010 | -
oligopeptidase A | H2O + an oligopeptide => 2 a peptide | cytosol | - | EC042_3781 | -
phosphonate transport via ABC system | ATP [cytosol] + phosphonate [extracellular] + H2O [cytosol] => ADP [cytosol] + phosphonate [cytosol] + phosphate [cytosol] + H+ [cytosol] | several | - | EC042_4472 | -
lead, cadmium, zinc and mercury-transporting ATPase | Cd2+ [cytosol] + ATP [cytosol] + H2O [cytosol] => Cd2+ [extracellular] + ADP [cytosol] + phosphate [cytosol] + H+ [cytosol] | several | - | EC042_3730 | -
ATP phosphohydrolase (polyamine-importing) | a polyamine [extracellular] + H2O [cytosol] + ATP [cytosol] => a polyamine [cytosol] + phosphate [cytosol] + ADP [cytosol] + H+ [cytosol] | several | - | EC042_1196 | -
Cobalamin uptake in via ABC transport | a Coα-[α-(5,6-dimethylbenzimidazolyl)]-cobamide [extracellular] + H2O [cytosol] + ATP [cytosol] => a Coα-[α-(5,6-dimethylbenzimidazolyl)]-cobamide [cytosol] + phosphate [cytosol] + ADP [cytosol] | several | - | EC042_1876 | -
Puromycin efflux  via ABC system | ATP [cytosol] + a xenobiotic [cytosol] + H2O [cytosol] => ADP [cytosol] + phosphate [cytosol] + a xenobiotic [extracellular] | several | - | (EC042_0487) or (EC042_0486) | -
4-hydroxybenzoate decarboxylase | H+ + 4-Hydroxybenzoate => CO2 + phenol | cytosol | - | (EC042_2931) or (EC042_2933) or (EC042_2932) | -
4-Nitrophenyl phosphate phosphohydrolase | 4-nitrophenyl phosphate + H2O => 4-nitrophenol + phosphate + H+ | cytosol | - | EC042_0703 | -
2-dehydro-3-deoxyglucarate aldolase | (2S,3S)-2,3-dihydroxy-5-oxohexanedioate => pyruvate + tartronate semialdehyde | cytosol | - | (EC042_2489) or (EC042_3416) | -
hydroxypyruvate isomerase | hydroxypyruvate <=> tartronate semialdehyde | cytosol | - | EC042_0552 | -
1-Aminocyclopropane-1-carboxylate endolyase (deaminating) | H2O + 1-aminocyclopropane-1-carboxylate => ammonium + 2-oxobutanoate | cytosol | - | EC042_2080 | -
putative diaminopropionate ammonia-lyase | 2,3-diaminopropanoate + H2O => 2 ammonium + pyruvate | cytosol | - | EC042_3082 | -
N-acyl-D-glucosamine-6-phosphate 2-epimerase | an N-acyl-D-glucosamine 6-phosphate <=> an N-acyl-α-D-mannosamine 6-phosphate | cytosol | - | EC042_3507 | -
putative N-acetylmannosamine kinase | an N-acyl-D-mannosamine + ATP <=> an N-acyl-α-D-mannosamine 6-phosphate + ADP + H+ | cytosol | - | EC042_3506 | -
Protein disulfide isomerase | a protein with incorrect disulfide bonds => a protein with correct disulfide bonds | cytosol | - | (EC042_4612) or (EC042_3331) or (EC042_3330) or (EC042_3104) or (EC042_0643) or (EC042_4233) | -
DNA gyrase subunit A | a double stranded DNA + ATP => a negatively supercoiled DNA + ADP + phosphate | cytosol | - | (EC042_2471) or (EC042_4055) or (EC042_1929) or (EC042_1399) | -
DNA topoisomerase I (omega protein) | a negatively supercoiled DNA => a relaxed DNA | cytosol | - | (EC042_3321) or (EC042_3307) or (EC042_1399) or (EC042_1929) or (EC042_3560) | -